Biosynthesis of cofactors - Diaphorobacter sp. HDW4A (part 1 of 2)
KEGG pathway dih01240
Organism: Diaphorobacter sp. HDW4A (Prokaryotes > Bacteria > Betaproteobacteria > Diaphorobacter)
Derived from the reference map by orthology, which does not show that the pathway is active here.
Class: Pathway map

## Heme biosynthesis, plants and bacteria, glutamate => heme (module M00121, complete in this genome)
1) L-Glutamate => L-Glutamyl-tRNA(Glu). tRNA(Glu) + L-Glutamate + ATP <=> L-Glutamyl-tRNA(Glu) + Diphosphate + AMP (R05578, EC 6.1.1.17). Catalysed by glutamyl-tRNA synthetase: G7047_14045.
2) L-Glutamyl-tRNA(Glu) => (S)-4-Amino-5-oxopentanoate. L-Glutamyl-tRNA(Glu) + NADPH + H+ <=> (S)-4-Amino-5-oxopentanoate + tRNA(Glu) + NADP+ (R04109, EC 1.2.1.70). Catalysed by glutamyl-tRNA reductase: G7047_17055.
3) (S)-4-Amino-5-oxopentanoate => 5-Aminolevulinate. 5-Aminolevulinate <=> (S)-4-Amino-5-oxopentanoate (R02272, EC 5.4.3.8). Catalysed by glutamate-1-semialdehyde 2,1-aminomutase: hemL (G7047_28375).
4) 5-Aminolevulinate => Porphobilinogen. 2 5-Aminolevulinate <=> Porphobilinogen + 2 H2O (R00036, EC 4.2.1.24). Catalysed by porphobilinogen synthase: hemB (G7047_21510).
5) Porphobilinogen => Hydroxymethylbilane. 4 Porphobilinogen + H2O <=> Hydroxymethylbilane + 4 Ammonia (R00084, EC 2.5.1.61). Catalysed by hydroxymethylbilane synthase: hemC (G7047_15290).
6) Hydroxymethylbilane => Uroporphyrinogen III. Hydroxymethylbilane <=> Uroporphyrinogen III + H2O (R03165, EC 4.2.1.75). Catalysed by uroporphyrinogen-III synthase: G7047_15295.
7) Uroporphyrinogen III => Coproporphyrinogen III. Uroporphyrinogen III <=> Coproporphyrinogen III + 4 CO2 (R03197, EC 4.1.1.37). Catalysed by uroporphyrinogen decarboxylase: G7047_27205.
8) Coproporphyrinogen III => Protoporphyrinogen IX. Coproporphyrinogen III + Oxygen <=> Protoporphyrinogen IX + 2 CO2 + 2 H2O (R03220, EC 1.3.3.3). Catalysed by coproporphyrinogen III oxidase: hemF (G7047_07775). Alternatively: Coproporphyrinogen III + 2 S-Adenosyl-L-methionine <=> Protoporphyrinogen IX + 2 CO2 + 2 L-Methionine + 2 5'-Deoxyadenosine (R06895, EC 1.3.98.3). Catalysed by oxygen-independent coproporphyrinogen III oxidase: hemN (G7047_03500).
9) Protoporphyrinogen IX => Protoporphyrin. Protoporphyrinogen IX + 3 Acceptor <=> Protoporphyrin + 3 Reduced acceptor (R12605, EC 1.3.99.-). Catalysed by protoporphyrinogen IX oxidase: G7047_21500.
10) Protoporphyrin => Heme. Protoporphyrin + Fe2+ <=> Heme + 2 H+ (R00310, EC 4.98.1.1). Catalysed by protoporphyrin/coproporphyrin ferrochelatase: G7047_06325.

## Cobalamin biosynthesis, aerobic, uroporphyrinogen III => precorrin 2 => cobyrinate a,c-diamide (module M00925, complete in this genome)
1) Uroporphyrinogen III => Precorrin 2. 2 S-Adenosyl-L-methionine + Uroporphyrinogen III <=> 2 S-Adenosyl-L-homocysteine + Precorrin 2 (R03194, EC 2.1.1.107). Catalysed by uroporphyrin-III C-methyltransferase: cobA (G7047_07870), cobA (G7047_14790), cobA (G7047_23235); uroporphyrin-III C-methyltransferase: G7047_15300.
2) Precorrin 2 => Precorrin 3A. S-Adenosyl-L-methionine + Precorrin 2 <=> S-Adenosyl-L-homocysteine + Precorrin 3A + H+ (R03948, EC 2.1.1.130). Catalysed by precorrin-2/cobalt-factor-2 C20-methyltransferase: cobI (G7047_04445).
3) Precorrin 3A => Precorrin 3B. Precorrin 3A + Oxygen + NADH + H+ <=> Precorrin 3B + NAD+ + H2O (R05217, EC 1.14.13.83). Catalysed by precorrin-3B synthase: G7047_04435.
4) Precorrin 3B => Precorrin 4. S-Adenosyl-L-methionine + Precorrin 3B <=> S-Adenosyl-L-homocysteine + Precorrin 4 (R05180, EC 2.1.1.131). Catalysed by precorrin-3B C17-methyltransferase / cobalt-factor III methyltransferase: cobJ (G7047_04450).
5) Precorrin 4 => Precorrin 5. S-Adenosyl-L-methionine + Precorrin 4 <=> S-Adenosyl-L-homocysteine + Precorrin 5 (R05181, EC 2.1.1.133). Catalysed by precorrin-4/cobalt-precorrin-4 C11-methyltransferase: cobM (G7047_04470).
6) Precorrin 5 => Precorrin 6X. Precorrin 6X + Acetate + S-Adenosyl-L-homocysteine <=> Precorrin 5 + S-Adenosyl-L-methionine + H2O (R05219, EC 2.1.1.152). Catalysed by precorrin-6A synthase: G7047_04475.
7) Precorrin 6X => Precorrin 6Y. Precorrin 6Y + NADP+ <=> Precorrin 6X + NADPH + H+ (R05150, EC 1.3.1.54). Catalysed by precorrin-6A/cobalt-precorrin-6A reductase: G7047_04455.
8) Precorrin 6Y => Precorrin 8X. 2 S-Adenosyl-L-methionine + Precorrin 6Y <=> 2 S-Adenosyl-L-homocysteine + Precorrin 8X + CO2 (R05149, EC 2.1.1.132). Catalysed by precorrin-6B C5,15-methyltransferase / cobalt-precorrin-6B C5,C15-methyltransferase: cbiT (G7047_04460).
9) Precorrin 8X <=> Hydrogenobyrinate (R05177, EC 5.4.99.61). Catalysed by precorrin-8X/cobalt-precorrin-8 methylmutase: G7047_04440.
10) Hydrogenobyrinate => Hydrogenobyrinate a,c diamide. Hydrogenobyrinate + 2 L-Glutamine + 2 ATP + 2 H2O <=> Hydrogenobyrinate a,c diamide + 2 Orthophosphate + 2 L-Glutamate + 2 ADP (R05224, EC 6.3.5.9). Catalysed by cobyrinic acid a,c-diamide synthase: G7047_06420.
11) Hydrogenobyrinate a,c diamide => Cob(II)yrinate a,c diamide. Hydrogenobyrinate a,c diamide + Cobalt ion + ATP + H2O <=> Cob(II)yrinate a,c diamide + Orthophosphate + ADP + H+ (R05227, EC 6.6.1.2). Catalysed by cobaltochelatase CobN: cobN (G7047_22335), cobN (G7047_29925); cobaltochelatase CobS: G7047_00740; cobaltochelatase CobT: G7047_00745.

## Cobalamin biosynthesis, cobyrinate a,c-diamide => cobalamin (module M00122, complete in this genome)
1) Cob(II)yrinate a,c diamide => Adenosyl cobyrinate a,c diamide. 2 ATP + 2 Cob(II)yrinate a,c diamide + [Reduced NADPH---hemoprotein reductase] <=> 2 Triphosphate + 2 Adenosyl cobyrinate a,c diamide + [Oxidized NADPH---hemoprotein reductase] (R12184, EC 2.5.1.17). Catalysed by cob(I)alamin adenosyltransferase: G7047_23340; cob(I)alamin adenosyltransferase: cobO (G7047_03545).
2) Adenosyl cobyrinate a,c diamide => Adenosyl cobyrinate hexaamide. Adenosyl cobyrinate a,c diamide + 4 L-Glutamine + 4 ATP + 4 H2O <=> Adenosyl cobyrinate hexaamide + 4 L-Glutamate + 4 Orthophosphate + 4 ADP (R05225, EC 6.3.5.10). Catalysed by adenosylcobyric acid synthase: G7047_03560.
3) Adenosyl cobyrinate hexaamide => Adenosyl cobinamide. ATP + Adenosyl cobyrinate hexaamide + (R)-1-Aminopropan-2-ol <=> ADP + Orthophosphate + Adenosyl cobinamide (R07302, EC 6.3.1.10). Catalysed by adenosylcobinamide-phosphate synthase: cobD (G7047_03550), G7047_17540.
4) Adenosyl cobinamide => Adenosyl cobinamide phosphate. Adenosyl cobinamide + ATP <=> Adenosyl cobinamide phosphate + ADP (R05221, EC 2.7.1.156). Catalysed by adenosylcobinamide kinase / adenosylcobinamide-phosphate guanylyltransferase: G7047_03525. Alternatively: Adenosyl cobinamide + GTP <=> Adenosyl cobinamide phosphate + GDP (R06558, EC 2.7.1.156). Catalysed by adenosylcobinamide kinase / adenosylcobinamide-phosphate guanylyltransferase: G7047_03525.
Alternative to steps 3-4: Adenosyl cobyrinate hexaamide => Adenosyl cobinamide phosphate. Adenosyl cobyrinate hexaamide + D-1-Aminopropan-2-ol O-phosphate + ATP <=> Adenosyl cobinamide phosphate + ADP + Orthophosphate (R06529, EC 6.3.1.10). Catalysed by adenosylcobinamide-phosphate synthase: cobD, G7047_17540.
5) Adenosyl cobinamide phosphate => Adenosine-GDP-cobinamide. Adenosyl cobinamide phosphate + GTP <=> Adenosine-GDP-cobinamide + Diphosphate (R05222, EC 2.7.7.62). Catalysed by adenosylcobinamide kinase / adenosylcobinamide-phosphate guanylyltransferase: G7047_03525.
6) New starting compound: Dimethylbenzimidazole => N1-(5-Phospho-alpha-D-ribosyl)-5,6-dimethylbenzimidazole. Nicotinate D-ribonucleotide + Dimethylbenzimidazole <=> Nicotinate + N1-(5-Phospho-alpha-D-ribosyl)-5,6-dimethylbenzimidazole + H+ (R04148, EC 2.4.2.21). Catalysed by nicotinate-nucleotide--dimethylbenzimidazole phosphoribosyltransferase: cobT (G7047_03565).
7) N1-(5-Phospho-alpha-D-ribosyl)-5,6-dimethylbenzimidazole => alpha-Ribazole. N1-(5-Phospho-alpha-D-ribosyl)-5,6-dimethylbenzimidazole + H2O <=> alpha-Ribazole + Orthophosphate (R04594, EC 3.1.3.73). Catalysed by alpha-ribazole phosphatase: G7047_18435.
8) Adenosine-GDP-cobinamide + alpha-Ribazole => Cobamide coenzyme. Cobamide coenzyme + GMP <=> Adenosine-GDP-cobinamide + alpha-Ribazole (R05223, EC 2.7.8.26). Catalysed by adenosylcobinamide-GDP ribazoletransferase: G7047_18430.

## Riboflavin biosynthesis, plants and bacteria, GTP => riboflavin/FMN/FAD (module M00125, complete in this genome)
1) GTP => 2,5-Diamino-6-(5-phospho-D-ribosylamino)pyrimidin-4(3H)-one. GTP + 4 H2O <=> Formate + 2,5-Diamino-6-(5-phospho-D-ribosylamino)pyrimidin-4(3H)-one + 2 Orthophosphate (R00425, EC 3.5.4.25). Catalysed by 3,4-dihydroxy 2-butanone 4-phosphate synthase / GTP cyclohydrolase II: ribB (G7047_04175).
2) 2,5-Diamino-6-(5-phospho-D-ribosylamino)pyrimidin-4(3H)-one => 5-Amino-6-(5'-phosphoribosylamino)uracil. 2,5-Diamino-6-(5-phospho-D-ribosylamino)pyrimidin-4(3H)-one + H2O <=> 5-Amino-6-(5'-phosphoribosylamino)uracil + Ammonia (R03459, EC 3.5.4.26). Catalysed by diaminohydroxyphosphoribosylaminopyrimidine deaminase / 5-amino-6-(5-phosphoribosylamino)uracil reductase: ribD (G7047_24135).
3) 5-Amino-6-(5'-phosphoribosylamino)uracil => 5-Amino-6-(5'-phospho-D-ribitylamino)uracil. 5-Amino-6-(5'-phospho-D-ribitylamino)uracil + NADP+ <=> 5-Amino-6-(5'-phosphoribosylamino)uracil + NADPH + H+ (R03458, EC 1.1.1.193). Catalysed by diaminohydroxyphosphoribosylaminopyrimidine deaminase / 5-amino-6-(5-phosphoribosylamino)uracil reductase: ribD.
4) 5-Amino-6-(5'-phospho-D-ribitylamino)uracil => 5-Amino-6-(1-D-ribitylamino)uracil. 5-Amino-6-(5'-phospho-D-ribitylamino)uracil + H2O <=> 5-Amino-6-(1-D-ribitylamino)uracil + Orthophosphate (R07280, EC 3.1.3.104). Catalysed by FMN hydrolase / 5-amino-6-(5-phospho-D-ribitylamino)uracil phosphatase: G7047_06360.
5) New starting compound: D-Ribulose 5-phosphate => L-3,4-Dihydroxybutan-2-one 4-phosphate. D-Ribulose 5-phosphate <=> L-3,4-Dihydroxybutan-2-one 4-phosphate + Formate (R07281, EC 4.1.99.12). Catalysed by 3,4-dihydroxy 2-butanone 4-phosphate synthase / GTP cyclohydrolase II: ribB.
6) 5-Amino-6-(1-D-ribitylamino)uracil + L-3,4-Dihydroxybutan-2-one 4-phosphate => 6,7-Dimethyl-8-(D-ribityl)lumazine. 5-Amino-6-(1-D-ribitylamino)uracil + L-3,4-Dihydroxybutan-2-one 4-phosphate <=> 6,7-Dimethyl-8-(D-ribityl)lumazine + 2 H2O + Orthophosphate (R04457, EC 2.5.1.78). Catalysed by 6,7-dimethyl-8-ribityllumazine synthase: G7047_04170, G7047_17665.
7) 6,7-Dimethyl-8-(D-ribityl)lumazine => Riboflavin. 2 6,7-Dimethyl-8-(D-ribityl)lumazine <=> Riboflavin + 5-Amino-6-(1-D-ribitylamino)uracil (R00066, EC 2.5.1.9). Catalysed by riboflavin synthase: G7047_24585.
8) Riboflavin => FMN. ATP + Riboflavin <=> ADP + FMN (R00549, EC 2.7.1.26). Catalysed by riboflavin kinase / FMN adenylyltransferase: G7047_17860.
9) FMN => FAD. ATP + FMN <=> Diphosphate + FAD (R00161, EC 2.7.7.2). Catalysed by riboflavin kinase / FMN adenylyltransferase: G7047_17860.

## Tetrahydrofolate biosynthesis, GTP => THF (module M00126, complete in this genome)
1) GTP => Formamidopyrimidine nucleoside triphosphate. GTP + H2O <=> Formamidopyrimidine nucleoside triphosphate (R00428, EC 3.5.4.16). Catalysed by GTP cyclohydrolase IA: G7047_16890.
2) Formamidopyrimidine nucleoside triphosphate => 2,5-Diaminopyrimidine nucleoside triphosphate. Formamidopyrimidine nucleoside triphosphate + H2O <=> 2,5-Diaminopyrimidine nucleoside triphosphate + Formate (R05046, EC 3.5.4.16). Catalysed by GTP cyclohydrolase IA: G7047_16890.
3) 2,5-Diaminopyrimidine nucleoside triphosphate <=> 2,5-Diamino-6-(5'-triphosphoryl-3',4'-trihydroxy-2'-oxopentyl)-amino-4-oxopyrimidine (R05048, EC 3.5.4.16). Catalysed by GTP cyclohydrolase IA: G7047_16890.
4) 2,5-Diamino-6-(5'-triphosphoryl-3',4'-trihydroxy-2'-oxopentyl)-amino-4-oxopyrimidine => 7,8-Dihydroneopterin 3'-triphosphate. 7,8-Dihydroneopterin 3'-triphosphate + H2O <=> 2,5-Diamino-6-(5'-triphosphoryl-3',4'-trihydroxy-2'-oxopentyl)-amino-4-oxopyrimidine (R04639, EC 3.5.4.16). Catalysed by GTP cyclohydrolase IA: G7047_16890.
5) 7,8-Dihydroneopterin 3'-triphosphate => Dihydroneopterin phosphate. 7,8-Dihydroneopterin 3'-triphosphate + H2O <=> Dihydroneopterin phosphate + Diphosphate (R04638, EC 3.6.1.67). Catalysed by dihydroneopterin triphosphate diphosphatase: nudB (G7047_16905).
6) Dihydroneopterin phosphate => 7,8-Dihydroneopterin. Reaction R04621. No gene is listed for this step.
Alternative to steps 5-6: 7,8-Dihydroneopterin 3'-triphosphate => 7,8-Dihydroneopterin. 7,8-Dihydroneopterin 3'-triphosphate + 3 H2O <=> 7,8-Dihydroneopterin + 3 Orthophosphate (R04620, EC 3.1.3.1). Catalysed by alkaline phosphatase D: G7047_02085, G7047_28350.
7) 7,8-Dihydroneopterin => 6-(Hydroxymethyl)-7,8-dihydropterin. 7,8-Dihydroneopterin <=> Glycolaldehyde + 6-(Hydroxymethyl)-7,8-dihydropterin (R03504, EC 4.1.2.25). Catalysed by 7,8-dihydroneopterin aldolase/epimerase/oxygenase: G7047_19775.
8) 6-(Hydroxymethyl)-7,8-dihydropterin => 6-Hydroxymethyl-7,8-dihydropterin diphosphate. ATP + 6-(Hydroxymethyl)-7,8-dihydropterin <=> AMP + 6-Hydroxymethyl-7,8-dihydropterin diphosphate (R03503, EC 2.7.6.3). Catalysed by 2-amino-4-hydroxy-6-hydroxymethyldihydropteridine diphosphokinase: folK (G7047_15530).
9) From the product of step 7: 6-(Hydroxymethyl)-7,8-dihydropterin => Dihydropteroate. 6-(Hydroxymethyl)-7,8-dihydropterin + 4-Aminobenzoate <=> Dihydropteroate + H2O (R03066, EC 2.5.1.15). Catalysed by dihydropteroate synthase: folP (G7047_12980).
10) From the product of step 8: 6-Hydroxymethyl-7,8-dihydropterin diphosphate => Dihydropteroate. 6-Hydroxymethyl-7,8-dihydropterin diphosphate + 4-Aminobenzoate <=> Diphosphate + Dihydropteroate (R03067, EC 2.5.1.15). Catalysed by dihydropteroate synthase: folP.
11) Dihydropteroate => Dihydrofolate. ATP + Dihydropteroate + L-Glutamate <=> ADP + Orthophosphate + Dihydrofolate (R02237, EC 6.3.2.12, 6.3.2.17). Catalysed by dihydrofolate synthase / folylpolyglutamate synthase: folC (G7047_14070).
12) Dihydrofolate <=> Tetrahydrofolate. Tetrahydrofolate + NAD+ <=> Dihydrofolate + NADH + H+ (R00936, EC 1.5.1.3). Catalysed by dihydrofolate reductase: G7047_02985. Alternatively: Tetrahydrofolate + NADP+ <=> Dihydrofolate + NADPH + H+ (R00939, EC 1.5.1.3). Catalysed by dihydrofolate reductase: G7047_02985.

## Pyrimidine ribonucleotide biosynthesis, UMP => UDP/UTP,CDP/CTP (module M00052, complete in this genome)
1) UMP <=> UDP. ATP + UMP <=> ADP + UDP (R00158, EC 2.7.4.22). Catalysed by uridylate kinase: G7047_12735.
2) UDP <=> UTP. ATP + UDP <=> ADP + UTP (R00156, EC 2.7.4.6). Catalysed by nucleoside-diphosphate kinase: ndk (G7047_02120).
3) UTP => CTP. ATP + UTP + Ammonia <=> ADP + Orthophosphate + CTP (R00571, EC 6.3.4.2). Catalysed by CTP synthase: G7047_16205. Alternatively: ATP + UTP + L-Glutamine + H2O <=> ADP + Orthophosphate + CTP + L-Glutamate (R00573, EC 6.3.4.2). Catalysed by CTP synthase: G7047_16205.
4) CTP <=> CDP. ATP + CDP <=> ADP + CTP (R00570, EC 2.7.4.6). Catalysed by nucleoside-diphosphate kinase: ndk.

## Pantothenate biosynthesis, valine/L-aspartate => pantothenate (module M00119, complete in this genome)
1) L-Valine <=> 3-Methyl-2-oxobutanoic acid. L-Valine + 2-Oxoglutarate <=> 3-Methyl-2-oxobutanoic acid + L-Glutamate (R01214, EC 2.6.1.42). Catalysed by branched-chain amino acid aminotransferase: G7047_25060.
2) 3-Methyl-2-oxobutanoic acid => 2-Dehydropantoate. 5,10-Methylenetetrahydrofolate + 3-Methyl-2-oxobutanoic acid + H2O <=> Tetrahydrofolate + 2-Dehydropantoate (R01226, EC 2.1.2.11). Catalysed by 3-methyl-2-oxobutanoate hydroxymethyltransferase: panB (G7047_29070).
3) 2-Dehydropantoate => (R)-Pantoate. (R)-Pantoate + NADP+ <=> 2-Dehydropantoate + NADPH + H+ (R02472, EC 1.1.1.169). Catalysed by 2-dehydropantoate 2-reductase: G7047_15130, G7047_24385.
4) New starting compound: L-Aspartate => beta-Alanine. L-Aspartate <=> beta-Alanine + CO2 (R00489, EC 4.1.1.11). Catalysed by aspartate 1-decarboxylase: G7047_10040.
5) (R)-Pantoate + beta-Alanine => Pantothenate. ATP + (R)-Pantoate + beta-Alanine <=> AMP + Diphosphate + Pantothenate (R02473, EC 6.3.2.1). Catalysed by pantoate--beta-alanine ligase: G7047_29025.

## Coenzyme A biosynthesis, pantothenate => CoA (module M00120, complete in this genome)
1) Pantothenate => D-4'-Phosphopantothenate. ATP + Pantothenate <=> ADP + D-4'-Phosphopantothenate (R03018, EC 2.7.1.33). Catalysed by type I pantothenate kinase: G7047_07315; type III pantothenate kinase: G7047_19585.
2) D-4'-Phosphopantothenate => (R)-4'-Phosphopantothenoyl-L-cysteine. CTP + D-4'-Phosphopantothenate + L-Cysteine <=> CMP + Diphosphate + (R)-4'-Phosphopantothenoyl-L-cysteine (R04231, EC 6.3.2.5). Catalysed by phosphopantothenoylcysteine decarboxylase / phosphopantothenate---cysteine ligase: coaBC (G7047_16200).
3) (R)-4'-Phosphopantothenoyl-L-cysteine => Pantetheine 4'-phosphate. (R)-4'-Phosphopantothenoyl-L-cysteine <=> Pantetheine 4'-phosphate + CO2 (R03269, EC 4.1.1.36). Catalysed by phosphopantothenoylcysteine decarboxylase / phosphopantothenate---cysteine ligase: coaBC.
4) Pantetheine 4'-phosphate => Dephospho-CoA. ATP + Pantetheine 4'-phosphate <=> Diphosphate + Dephospho-CoA (R03035, EC 2.7.7.3). Catalysed by pantetheine-phosphate adenylyltransferase: coaD (G7047_28905).
5) Dephospho-CoA => CoA. ATP + Dephospho-CoA <=> ADP + CoA (R00130, EC 2.7.1.24). Catalysed by dephospho-CoA kinase: G7047_17140.

## Molybdenum cofactor biosynthesis, GTP => molybdenum cofactor (module M00880, complete in this genome)
1) GTP => (8S)-3',8-Cyclo-7,8-dihydroguanosine 5'-triphosphate. GTP + S-Adenosyl-L-methionine + Reduced acceptor <=> (8S)-3',8-Cyclo-7,8-dihydroguanosine 5'-triphosphate + 5'-Deoxyadenosine + L-Methionine + Acceptor (R09394, EC 4.1.99.22). Catalysed by GTP 3',8-cyclase: moaA (G7047_07450).
2) (8S)-3',8-Cyclo-7,8-dihydroguanosine 5'-triphosphate => Precursor Z. (8S)-3',8-Cyclo-7,8-dihydroguanosine 5'-triphosphate + H2O <=> Precursor Z + Diphosphate (R11372, EC 4.6.1.17). Catalysed by cyclic pyranopterin monophosphate synthase: moaC (G7047_25915).
3) Precursor Z => Molybdopterin. Precursor Z + 2 Thiocarboxy-[sulfur-carrier protein] <=> Molybdopterin + 2 Sulfur-carrier protein (R09395, EC 2.8.1.12). Catalysed by molybdopterin synthase catalytic subunit: G7047_01570.
4) Molybdopterin => Adenylated molybdopterin. ATP + Molybdopterin <=> Diphosphate + Adenylated molybdopterin (R09726, EC 2.7.7.75). Catalysed by molybdopterin adenylyltransferase: mog (G7047_14940).
5) Adenylated molybdopterin => Molybdoenzyme molybdenum cofactor. Adenylated molybdopterin + Molybdate <=> Molybdoenzyme molybdenum cofactor + AMP + H2O (R09735, EC 2.10.1.1). Catalysed by molybdopterin molybdotransferase: G7047_01525, G7047_07435.

## Adenine ribonucleotide biosynthesis, IMP => ADP,ATP (module M00049, complete in this genome)
1) IMP => N6-(1,2-Dicarboxyethyl)-AMP. GTP + IMP + L-Aspartate <=> GDP + Orthophosphate + N6-(1,2-Dicarboxyethyl)-AMP (R01135, EC 6.3.4.4). Catalysed by adenylosuccinate synthase: G7047_02195, G7047_07750.
2) N6-(1,2-Dicarboxyethyl)-AMP => AMP. N6-(1,2-Dicarboxyethyl)-AMP <=> Fumarate + AMP (R01083, EC 4.3.2.2). Catalysed by adenylosuccinate lyase: purB (G7047_25960).
3) AMP => ADP. ATP + AMP <=> 2 ADP (R00127, EC 2.7.4.3). Catalysed by adenylate kinase: adk (G7047_12490).
4) ADP => ATP. ATP + NDP <=> ADP + Nucleoside triphosphate (R00331, EC 2.7.4.6). Catalysed by nucleoside-diphosphate kinase: ndk.

## Lipoic acid biosynthesis, plants and bacteria, octanoyl-ACP => dihydrolipoyl-E2/H (module M00881, complete in this genome)
1) Octanoyl-[acp] => [Lipoyl-carrier protein E2]-N6-octanoyl-L-lysine. Octanoyl-[acp] + Lipoyl-carrier protein E2 <=> [Lipoyl-carrier protein E2]-N6-octanoyl-L-lysine + Acyl-carrier protein (R12427, EC 2.3.1.181). Catalysed by lipoyl(octanoyl) transferase: lipB (G7047_21315).
2) [Lipoyl-carrier protein E2]-N6-octanoyl-L-lysine => Enzyme N6-(dihydrolipoyl)lysine. [Lipoyl-carrier protein E2]-N6-octanoyl-L-lysine + [Fe-S] cluster scaffold protein carrying a [4Fe-4S]2+ cluster + 2 S-Adenosyl-L-methionine + 2 Reduced [2Fe-2S] ferredoxin + 8 H+ <=> Enzyme N6-(dihydrolipoyl)lysine + [Fe-S] cluster scaffold protein + 2 Hydrogen sulfide + 4 Fe2+ + 2 L-Methionine + 2 5'-Deoxyadenosine + 2 Oxidized [2Fe-2S] ferredoxin (R12423, EC 2.8.1.8). Catalysed by lipoyl synthase: lipA (G7047_21320).
3) From the substrate of step 1: Octanoyl-[acp] => [Glycine cleavage system H]-N6-octanoyl-L-lysine. Octanoyl-[acp] + Glycine cleavage system H <=> [Glycine cleavage system H]-N6-octanoyl-L-lysine + Acyl-carrier protein (R12428, EC 2.3.1.181). Catalysed by lipoyl(octanoyl) transferase: lipB.
4) [Glycine cleavage system H]-N6-octanoyl-L-lysine => Dihydrolipoylprotein. [Glycine cleavage system H]-N6-octanoyl-L-lysine + [Fe-S] cluster scaffold protein carrying a [4Fe-4S]2+ cluster + 2 S-Adenosyl-L-methionine + 2 Reduced [2Fe-2S] ferredoxin + 8 H+ <=> Dihydrolipoylprotein + [Fe-S] cluster scaffold protein + 2 Hydrogen sulfide + 4 Fe2+ + 2 L-Methionine + 2 5'-Deoxyadenosine + 2 Oxidized [2Fe-2S] ferredoxin (R12424, EC 2.8.1.8). Catalysed by lipoyl synthase: lipA.

## Glutathione biosynthesis, glutamate => glutathione (module M00118, complete in this genome)
1) L-Glutamate => gamma-L-Glutamyl-L-cysteine. ATP + L-Glutamate + L-Cysteine <=> ADP + Orthophosphate + gamma-L-Glutamyl-L-cysteine (R00894, EC 6.3.2.2). Catalysed by glutamate---cysteine ligase: G7047_04190, gshA (G7047_26855).
2) gamma-L-Glutamyl-L-cysteine => Glutathione. ATP + gamma-L-Glutamyl-L-cysteine + Glycine <=> ADP + Orthophosphate + Glutathione (R00497, EC 6.3.2.3). Catalysed by glutathione synthase: gshB (G7047_21990), gshB (G7047_26875).

## Cobalamin biosynthesis, anaerobic, uroporphyrinogen III => sirohydrochlorin => cobyrinate a,c-diamide (module M00924, partly present)
1) Uroporphyrinogen III => Precorrin 2. Reaction R03194 (cobA, G7047_15300), as in step 1 of module M00925.
2) Precorrin 2 => Sirohydrochlorin. Reaction R03947. No gene is listed for this step.
3) Sirohydrochlorin => Cobalt-sirohydrochlorin. Sirohydrochlorin + Cobalt ion <=> Cobalt-sirohydrochlorin + 2 H+ (R05807, EC 4.99.1.3). Catalysed by sirohydrochlorin cobaltochelatase: G7047_07970.
4) Cobalt-sirohydrochlorin => Cobalt-factor III. Cobalt-sirohydrochlorin + S-Adenosyl-L-methionine <=> Cobalt-factor III + S-Adenosyl-L-homocysteine (R05808, EC 2.1.1.151). Catalysed by precorrin-2/cobalt-factor-2 C20-methyltransferase: cobI.
5) Cobalt-factor III => Cobalt-precorrin 4. S-Adenosyl-L-methionine + Cobalt-factor III + Reduced acceptor <=> S-Adenosyl-L-homocysteine + Cobalt-precorrin 4 + Acceptor (R11580, EC 2.1.1.272). Catalysed by precorrin-3B C17-methyltransferase / cobalt-factor III methyltransferase: cobJ.
6) Cobalt-precorrin 4 => Cobalt-precorrin 5A. Cobalt-precorrin 4 + S-Adenosyl-L-methionine <=> Cobalt-precorrin 5A + S-Adenosyl-L-homocysteine (R05810, EC 2.1.1.271). Catalysed by precorrin-4/cobalt-precorrin-4 C11-methyltransferase: cobM.
7) Cobalt-precorrin 5A => Cobalt-precorrin 5B. Cobalt-precorrin 5A + H2O <=> Cobalt-precorrin 5B + Acetaldehyde (R07772, EC 3.7.1.12). Catalysed by cobalt-precorrin 5A hydrolase: G7047_04465.
8) Cobalt-precorrin 5B => Cobalt-precorrin 6. Reaction R07773. No gene is listed for this step.
9) Cobalt-precorrin 6 => Cobalt-dihydro-precorrin 6. Cobalt-precorrin 6 + NADH + H+ <=> Cobalt-dihydro-precorrin 6 + NAD+ (R05812, EC 1.3.1.106). Catalysed by precorrin-6A/cobalt-precorrin-6A reductase: G7047_04455.
10) Cobalt-dihydro-precorrin 6 => Cobalt-precorrin 7. Cobalt-dihydro-precorrin 6 + S-Adenosyl-L-methionine <=> Cobalt-precorrin 7 + S-Adenosyl-L-homocysteine + CO2 (R07774, EC 2.1.1.196). Catalysed by precorrin-6B C5,15-methyltransferase / cobalt-precorrin-6B C5,C15-methyltransferase: cbiT.
11) Cobalt-precorrin 7 => Cobalt-precorrin 8. Cobalt-precorrin 7 + S-Adenosyl-L-methionine <=> Cobalt-precorrin 8 + S-Adenosyl-L-homocysteine (R07775, EC 2.1.1.289). Catalysed by precorrin-6B C5,15-methyltransferase / cobalt-precorrin-6B C5,C15-methyltransferase: cbiT.
12) Cobalt-precorrin 8 <=> Cobyrinate (R05814, EC 5.4.99.60). Catalysed by precorrin-8X/cobalt-precorrin-8 methylmutase: G7047_04440.
